One subsystem of SRR9275361.asm1 (Gibbons-Lab/2021_microbiome_course_data), a genome-scale metabolic model of an organism or community that the file does not name: 10 reactions and 1 gene.
The model file names no subsystems; reactions are grouped by the subsystem or pathway that their identifiers have in BiGG, VMH, KEGG or MetaCyc, so a group may be only a fragment of its pathway.

1. TNT nitroreductase 4 Hydroxylamino 2 6 dinitrotoluene
   H+ + 2 NADPH + 2 4 6 Trinitrotoluene -> 4 Hydroxylamino 2 6 dinitrotoluene + H2O + 2 NADP+  (cytosol)
   Genes: k141_75_35

2. 2 4 6 dinitrotoluene meisenheimer dihydrideTNT derived hydroxylamines condensation
   4 Hydroxylamino 2 6 dinitrotoluene + 2 4 6 trinitrotoluene Meisenheimer dihydride complex -> N N bis 3 5 dinitrotolyl amine + H2O + Nitrite  (cytosol)
   Genes: none (spontaneous)

3. N N bis 3 5 dinitrotolyl  amine extrusion pump
   N N bis 3 5 dinitrotolyl amine [cytosol] + H+ [periplasm] -> N N bis 3 5 dinitrotolyl amine [extracellular space] + H+ [cytosol]

4. TNT nitroreductase 4 Hydroxylamino 2 6 dinitrotoluene
   H+ + 2 NADH + 2 4 6 Trinitrotoluene -> 4 Hydroxylamino 2 6 dinitrotoluene + H2O + 2 NAD+  (cytosol)
   Genes: k141_75_35

5. TNT nitroreductase 2 Hydroxylamino 4 6 dinitrotoluene
   H+ + 2 NADPH + 2 4 6 Trinitrotoluene -> 2 Hydroxylamino 4 6 dinitrotoluene + H2O + 2 NADP+  (cytosol)
   Genes: k141_75_35

6. 2 4 6 dinitrotoluene meisenheimer dihydrideTNT derived hydroxylamines condensation
   2 Hydroxylamino 4 6 dinitrotoluene + 2 4 6 trinitrotoluene Meisenheimer dihydride complex -> N 2 methyl 3 5 dinitrophenyl 4 methyl 3 5 dinitroaniline + H2O + Nitrite  (cytosol)
   Genes: none (spontaneous)

7. N  2 methyl 3 5 dinitrophenyl  4 methyl 3 5 dinitroaniline extrusion pump
   N 2 methyl 3 5 dinitrophenyl 4 methyl 3 5 dinitroaniline [cytosol] + H+ [periplasm] -> N 2 methyl 3 5 dinitrophenyl 4 methyl 3 5 dinitroaniline [extracellular space] + H+ [cytosol]

8. TNT nitroreductase 2 Hydroxylamino 4 6 dinitrotoluene
   H+ + 2 NADH + 2 4 6 Trinitrotoluene -> 2 Hydroxylamino 4 6 dinitrotoluene + H2O + 2 NAD+  (cytosol)
   Genes: k141_75_35

9. TNT nitroreductase Meisenheimer monohydride complex forming
   H+ + NADPH + 2 2 4 6 Trinitrotoluene -> NADP+ + 2 2 4 6 Trinitrotoluene Meisenheimer monohydride complex  (cytosol)

10. TNT nitroreductase Meisenheimer dihydride complex forming
   H+ + NADPH + 2 2 4 6 Trinitrotoluene Meisenheimer monohydride complex -> NADP+ + 2 2 4 6 trinitrotoluene Meisenheimer dihydride complex  (cytosol)

Subsystem: Xenobiotic tolerance